Amino sugar and nucleotide sugar metabolism in Porphyromonas gingivalis ATCC 33277
Subsystem of 431947.7 (emmamglass/PATHGENN), a genome-scale metabolic model of Porphyromonas gingivalis ATCC 33277. It holds 14 reactions and 17 genes.
The model file names no subsystems; reactions are grouped by the subsystem or pathway that their identifiers have in BiGG, VMH, KEGG or MetaCyc, so a group may be only a fragment of its pathway.
The model names genes by KEGG entries, such as pgn:PGN_0009. These are probably homologs, not this organism's own genes.

- Chitobiose + H2O <=> 2 N-Acetyl-beta-D-glucosamine in the cytosol. chitobiose N-acetylglucosaminohydrolase (EC 3.2.1.52), encoded by pgn:PGN_0009 or ecog:FIV45_17100 or pth:PTH_2281 or gdj:Gdia_1396 or pgn:PGN_0039.
- CDP-4-dehydro-3,6-dideoxy-D-glucose + H2O + NAD <=> CDP-4-dehydro-6-deoxy-D-glucose + NADH + H+ in the cytosol. CDP-4-dehydro-3,6-dideoxy-D-glucose:NAD+ 3-oxydoreductase (EC 1.17.1.1), encoded by ais:BUW96_08720.
- H2O + NADP + CDP-4-dehydro-3,6-dideoxy-D-glucose <=> NADPH + H+ + CDP-4-dehydro-6-deoxy-D-glucose in the cytosol. CDP-4-dehydro-3,6-dideoxy-D-glucose:NADP+ 3-oxydoreductase (EC 1.17.1.1), encoded by ais:BUW96_08720.
- UDP-N-acetylglucosamine => UDP-2-acetamido-2,6-dideoxy-beta-L-arabino-4-hexulose + H2O in the cytosol. Udp-N-Acetylglucosamine Hydro-Lyase (Inverting; Udp-2-Acetamido-2,6-Dideoxy-Beta-L-Arabino-Hexos-4-Ulose-Forming) (EC 4.2.1.115), encoded by dal:Dalk_0626.
- UDP-MurNAc + NADP <=> UDP-N-acetylglucosamine enolpyruvate + NADPH + H+ in the cytosol. UDP-N-acetylmuramate:NADP+ oxidoreductase (EC 1.1.1.158, 1.3.1.98), encoded by pgn:PGN_1130.
- UDP-MurNAc + NAD <=> NADH + H+ + UDP-N-acetylglucosamine enolpyruvate in the cytosol. UDP-N-acetylmuramate:NADP+ oxidoreductase (EC 1.1.1.158, 1.3.1.98), encoded by pgn:PGN_1130.
- H2O + 2 NAD + UDP-N-acetyl-D-galactosamine <=> UDP-N-acetyl-D-galactosaminuronic acid + 2 NADH + 3 H+ in the cytosol. rxn04703 (EC 1.1.1.-), encoded by pgn:PGN_0613.
- 2-acetamido-3-O-[(1R)-1-carboxylatoethyl]-2-deoxy-6-O-phosphonato-beta-D-glucopyranose + H2O <=> N-Acetyl-D-glucosamine 6-phosphate + D-Lactate in the cytosol. N-Acetylmuramate 6-Phosphate Hydro-Lyase (N-Acetyl-D-Glucosamine 6-Phosphate Forming) (EC 4.2.1.126), encoded by pgn:PGN_1196.
- UDP-L-Ara4FN + H+ + Undecaprenylphosphate <=> Undecaprenyl phosphate alpha-L-Ara4FN + UDP in the cytosol. Udp-4-Deoxy-4-Formamido-L-Arabinose:Undecaprenyl-Phosphate 4-Deoxy-4-Formamido-L-Arabinosyltransferase (EC 2.4.2.-, 2.7.8.30), encoded by dao:Desac_2864.
- UDP-N-acetylglucosamine <=> UDP-N-acetyl-D-mannosamine in the cytosol. UDP-N-acetyl-D-glucosamine 2-epimerase (EC 5.1.3.14), encoded by pgn:PGN_0234.
- UDP-N-acetyl-D-mannosamine + H2O + 2 NAD <=> UDP-N-acetyl-D-mannosaminouronate + 2 NADH + 3 H+ in the cytosol. UDP-N-acetyl-D-mannosamine:NAD+ 1-oxidoreductase (EC 1.1.1.-, 1.1.1.336), encoded by pgn:PGN_0224.
- GLUM + ATP <=> ADP + H+ + D-Glucosamine phosphate in the cytosol. Atp:D-Glucosamine 6-Phosphotransferase (EC 2.7.1.1, 2.7.1.8), encoded by pgn:PGN_1197.
- D-Glucosamine phosphate + H2O <=> NH3 + 6-O-phosphonato-beta-D-fructofuranose in the cytosol. D-Glucosamine-6-Phosphate Aminohydrolase (Ketol Isomerizing) (EC 3.5.99.6), encoded by pgn:PGN_0827 or pgn:PGN_0606.
- UDP-N-acetylglucosamine + Phosphoenolpyruvate => UDP-N-acetylglucosamine enolpyruvate + Phosphate in the cytosol. Phosphoenolpyruvate:Udp-N-Acetyl-D-Glucosamine 1-Carboxyvinyl-Transferase (EC 2.5.1.7), encoded by pgn:PGN_1153.